Water-water cycle in an organism or community that the file does not name (part 17 of 57)
Subsystem of Model Exported from COBRA Toolbox (emilpaulitz/PCM), a genome-scale metabolic model of an organism or community that the file does not name. It holds 1323 reactions and 61 genes.

387. photosystem II, EC 1.10.3.9
   2 H2O, water [chloroplast] + 4 H+, proton [chloroplast] + 4 Photon [chloroplast] + 2 Plastoquinone-9 [chloroplast] + 0.00847227 prot_G00279 [chloroplast] + 0.0043989 prot_G00287 [chloroplast] + 0.00585607 prot_G00307 [chloroplast] + 0.00411388 prot_G00566 [chloroplast] + 0.00354605 prot_G00567 [chloroplast] + 0.00863284 prot_G00585 [chloroplast] + 0.00334461 prot_G00915 [chloroplast] + 0.00747528 prot_G01159 [chloroplast] + 0.0106272 prot_G01304 [chloroplast] + 0.00340117 prot_G01583 [chloroplast] + 0.0170967 prot_G01604 [chloroplast] + 0.0118793 prot_G01643 [chloroplast] + 0.0266649 prot_G01705 [chloroplast] + 0.0114665 prot_G01724 [chloroplast] + 0.00342562 prot_P56779 [chloroplast] + 0.00150243 prot_P56781 [chloroplast] + 0.0025454 prot_P56782 [chloroplast] + 0.00239724 prot_P56790 [chloroplast] + 0.00163125 prot_P60129 [chloroplast] + 0.00139477 prot_P61839 [chloroplast] + 0.00161446 prot_P62095 [chloroplast] + 0.00152104 prot_P62100 [chloroplast] + 0.00138054 prot_P62109 [chloroplast] + 0.00172321 prot_P62113 [chloroplast] → O2, oxygen [chloroplast] + 4 H+, proton [thylakoidLumen] + 2 Plastoquinol-9 [chloroplast]
   Genes: ATTaz_0_CG10310 and ATTaz_0_CG10360 and ATTaz_0_CG10850 and ATTaz_0_CG11080 and ATTaz_0_CG11200 and ATTaz_0_1G42060 and ATTaz_0_1G59500 and ATTaz_0_1G70150 and ATTaz_0_2G13910 and ATTaz_0_2G29660 and ATTaz_0_2G29860 and ATTaz_0_3G30370 and ATTaz_0_4G14310 and ATTaz_0_5G64940 and AtCg00070 and AtCg00080 and AtCg00220 and AtCg00300 and AtCg00550 and AtCg00560 and AtCg00570 and AtCg00580 and AtCg00690 and AtCg00700

388. photosystem II, EC 1.10.3.9
   2 H2O, water [chloroplast] + 4 H+, proton [chloroplast] + 4 Photon [chloroplast] + 2 Plastoquinone-9 [chloroplast] + 0.00847227 prot_G00279 [chloroplast] + 0.0043989 prot_G00287 [chloroplast] + 0.00585607 prot_G00307 [chloroplast] + 0.00411388 prot_G00566 [chloroplast] + 0.00354605 prot_G00567 [chloroplast] + 0.00863284 prot_G00585 [chloroplast] + 0.00334461 prot_G00915 [chloroplast] + 0.00747528 prot_G01159 [chloroplast] + 0.0106272 prot_G01304 [chloroplast] + 0.0118793 prot_G01643 [chloroplast] + 0.00884852 prot_G01678 [chloroplast] + 0.00340117 prot_G01683 [chloroplast] + 0.0266649 prot_G01705 [chloroplast] + 0.0170967 prot_G01706 [chloroplast] + 0.00342562 prot_P56779 [chloroplast] + 0.00150243 prot_P56781 [chloroplast] + 0.0025454 prot_P56782 [chloroplast] + 0.00239724 prot_P56790 [chloroplast] + 0.00163125 prot_P60129 [chloroplast] + 0.00139477 prot_P61839 [chloroplast] + 0.00161446 prot_P62095 [chloroplast] + 0.00152104 prot_P62100 [chloroplast] + 0.00138054 prot_P62109 [chloroplast] + 0.00172321 prot_P62113 [chloroplast] → O2, oxygen [chloroplast] + 4 H+, proton [thylakoidLumen] + 2 Plastoquinol-9 [chloroplast]
   Genes: ATTaz_0_CG10250 and ATTaz_0_CG10360 and ATTaz_0_CG10990 and ATTaz_0_CG11000 and ATTaz_0_CG11200 and ATTaz_0_1G42060 and ATTaz_0_1G59500 and ATTaz_0_1G70150 and ATTaz_0_2G13910 and ATTaz_0_2G29660 and ATTaz_0_2G29860 and ATTaz_0_3G30370 and ATTaz_0_4G14310 and ATTaz_0_5G64940 and AtCg00070 and AtCg00080 and AtCg00220 and AtCg00300 and AtCg00550 and AtCg00560 and AtCg00570 and AtCg00580 and AtCg00690 and AtCg00700

389. photosystem II, EC 1.10.3.9
   2 H2O, water [chloroplast] + 4 H+, proton [chloroplast] + 4 Photon [chloroplast] + 2 Plastoquinone-9 [chloroplast] + 0.00847227 prot_G00279 [chloroplast] + 0.0043989 prot_G00287 [chloroplast] + 0.00585607 prot_G00307 [chloroplast] + 0.00411388 prot_G00566 [chloroplast] + 0.00354605 prot_G00567 [chloroplast] + 0.00863284 prot_G00585 [chloroplast] + 0.00334461 prot_G00915 [chloroplast] + 0.00747528 prot_G01159 [chloroplast] + 0.0106272 prot_G01304 [chloroplast] + 0.00340117 prot_G01583 [chloroplast] + 0.0170967 prot_G01604 [chloroplast] + 0.0118793 prot_G01643 [chloroplast] + 0.00884852 prot_G01678 [chloroplast] + 0.0266649 prot_G01705 [chloroplast] + 0.00342562 prot_P56779 [chloroplast] + 0.00150243 prot_P56781 [chloroplast] + 0.0025454 prot_P56782 [chloroplast] + 0.00239724 prot_P56790 [chloroplast] + 0.00163125 prot_P60129 [chloroplast] + 0.00139477 prot_P61839 [chloroplast] + 0.00161446 prot_P62095 [chloroplast] + 0.00152104 prot_P62100 [chloroplast] + 0.00138054 prot_P62109 [chloroplast] + 0.00172321 prot_P62113 [chloroplast] → O2, oxygen [chloroplast] + 4 H+, proton [thylakoidLumen] + 2 Plastoquinol-9 [chloroplast]
   Genes: ATTaz_0_CG10250 and ATTaz_0_CG10360 and ATTaz_0_CG10850 and ATTaz_0_CG11080 and ATTaz_0_CG11200 and ATTaz_0_1G42060 and ATTaz_0_1G59500 and ATTaz_0_1G70150 and ATTaz_0_2G13910 and ATTaz_0_2G29660 and ATTaz_0_2G29860 and ATTaz_0_3G30370 and ATTaz_0_4G14310 and ATTaz_0_5G64940 and AtCg00070 and AtCg00080 and AtCg00220 and AtCg00300 and AtCg00550 and AtCg00560 and AtCg00570 and AtCg00580 and AtCg00690 and AtCg00700

390. photosystem II, EC 1.10.3.9
   2 H2O, water [chloroplast] + 4 H+, proton [chloroplast] + 4 Photon [chloroplast] + 2 Plastoquinone-9 [chloroplast] + 0.00847227 prot_G00279 [chloroplast] + 0.0043989 prot_G00287 [chloroplast] + 0.00585607 prot_G00307 [chloroplast] + 0.00411388 prot_G00566 [chloroplast] + 0.00354605 prot_G00567 [chloroplast] + 0.00863284 prot_G00585 [chloroplast] + 0.00334461 prot_G00915 [chloroplast] + 0.00747528 prot_G01159 [chloroplast] + 0.0106272 prot_G01304 [chloroplast] + 0.0118793 prot_G01643 [chloroplast] + 0.00340117 prot_G01676 [chloroplast] + 0.0266649 prot_G01705 [chloroplast] + 0.0170967 prot_G01706 [chloroplast] + 0.0114665 prot_G01724 [chloroplast] + 0.00342562 prot_P56779 [chloroplast] + 0.00150243 prot_P56781 [chloroplast] + 0.0025454 prot_P56782 [chloroplast] + 0.00239724 prot_P56790 [chloroplast] + 0.00163125 prot_P60129 [chloroplast] + 0.00139477 prot_P61839 [chloroplast] + 0.00161446 prot_P62095 [chloroplast] + 0.00152104 prot_P62100 [chloroplast] + 0.00138054 prot_P62109 [chloroplast] + 0.00172321 prot_P62113 [chloroplast] → O2, oxygen [chloroplast] + 4 H+, proton [thylakoidLumen] + 2 Plastoquinol-9 [chloroplast]
   Genes: ATTaz_0_CG10310 and ATTaz_0_CG10360 and ATTaz_0_CG10860 and ATTaz_0_CG10990 and ATTaz_0_CG11200 and ATTaz_0_1G42060 and ATTaz_0_1G59500 and ATTaz_0_1G70150 and ATTaz_0_2G13910 and ATTaz_0_2G29660 and ATTaz_0_2G29860 and ATTaz_0_3G30370 and ATTaz_0_4G14310 and ATTaz_0_5G64940 and AtCg00070 and AtCg00080 and AtCg00220 and AtCg00300 and AtCg00550 and AtCg00560 and AtCg00570 and AtCg00580 and AtCg00690 and AtCg00700

391. photosystem II, EC 1.10.3.9
   2 H2O, water [chloroplast] + 4 H+, proton [chloroplast] + 4 Photon [chloroplast] + 2 Plastoquinone-9 [chloroplast] + 0.00847227 prot_G00279 [chloroplast] + 0.0043989 prot_G00287 [chloroplast] + 0.00585607 prot_G00307 [chloroplast] + 0.00411388 prot_G00566 [chloroplast] + 0.00354605 prot_G00567 [chloroplast] + 0.00863284 prot_G00585 [chloroplast] + 0.00334461 prot_G00915 [chloroplast] + 0.00747528 prot_G01159 [chloroplast] + 0.0106272 prot_G01304 [chloroplast] + 0.0170967 prot_G01604 [chloroplast] + 0.0118793 prot_G01643 [chloroplast] + 0.00340117 prot_G01683 [chloroplast] + 0.0266649 prot_G01705 [chloroplast] + 0.0114665 prot_G01724 [chloroplast] + 0.00342562 prot_P56779 [chloroplast] + 0.00150243 prot_P56781 [chloroplast] + 0.0025454 prot_P56782 [chloroplast] + 0.00239724 prot_P56790 [chloroplast] + 0.00163125 prot_P60129 [chloroplast] + 0.00139477 prot_P61839 [chloroplast] + 0.00161446 prot_P62095 [chloroplast] + 0.00152104 prot_P62100 [chloroplast] + 0.00138054 prot_P62109 [chloroplast] + 0.00172321 prot_P62113 [chloroplast] → O2, oxygen [chloroplast] + 4 H+, proton [thylakoidLumen] + 2 Plastoquinol-9 [chloroplast]
   Genes: ATTaz_0_CG10310 and ATTaz_0_CG10360 and ATTaz_0_CG10850 and ATTaz_0_CG11000 and ATTaz_0_CG11200 and ATTaz_0_1G42060 and ATTaz_0_1G59500 and ATTaz_0_1G70150 and ATTaz_0_2G13910 and ATTaz_0_2G29660 and ATTaz_0_2G29860 and ATTaz_0_3G30370 and ATTaz_0_4G14310 and ATTaz_0_5G64940 and AtCg00070 and AtCg00080 and AtCg00220 and AtCg00300 and AtCg00550 and AtCg00560 and AtCg00570 and AtCg00580 and AtCg00690 and AtCg00700

392. photosystem II, EC 1.10.3.9
   2 H2O, water [chloroplast] + 4 H+, proton [chloroplast] + 4 Photon [chloroplast] + 2 Plastoquinone-9 [chloroplast] + 0.00847227 prot_G00279 [chloroplast] + 0.0043989 prot_G00287 [chloroplast] + 0.00585607 prot_G00307 [chloroplast] + 0.00411388 prot_G00566 [chloroplast] + 0.00354605 prot_G00567 [chloroplast] + 0.00863284 prot_G00585 [chloroplast] + 0.00334461 prot_G00915 [chloroplast] + 0.00747528 prot_G01159 [chloroplast] + 0.0106272 prot_G01304 [chloroplast] + 0.0118793 prot_G01643 [chloroplast] + 0.00340117 prot_G01676 [chloroplast] + 0.00884852 prot_G01678 [chloroplast] + 0.0266649 prot_G01705 [chloroplast] + 0.0170967 prot_G01706 [chloroplast] + 0.00342562 prot_P56779 [chloroplast] + 0.00150243 prot_P56781 [chloroplast] + 0.0025454 prot_P56782 [chloroplast] + 0.00239724 prot_P56790 [chloroplast] + 0.00163125 prot_P60129 [chloroplast] + 0.00139477 prot_P61839 [chloroplast] + 0.00161446 prot_P62095 [chloroplast] + 0.00152104 prot_P62100 [chloroplast] + 0.00138054 prot_P62109 [chloroplast] + 0.00172321 prot_P62113 [chloroplast] → O2, oxygen [chloroplast] + 4 H+, proton [thylakoidLumen] + 2 Plastoquinol-9 [chloroplast]
   Genes: ATTaz_0_CG10250 and ATTaz_0_CG10360 and ATTaz_0_CG10860 and ATTaz_0_CG10990 and ATTaz_0_CG11200 and ATTaz_0_1G42060 and ATTaz_0_1G59500 and ATTaz_0_1G70150 and ATTaz_0_2G13910 and ATTaz_0_2G29660 and ATTaz_0_2G29860 and ATTaz_0_3G30370 and ATTaz_0_4G14310 and ATTaz_0_5G64940 and AtCg00070 and AtCg00080 and AtCg00220 and AtCg00300 and AtCg00550 and AtCg00560 and AtCg00570 and AtCg00580 and AtCg00690 and AtCg00700

393. photosystem II, EC 1.10.3.9
   2 H2O, water [chloroplast] + 4 H+, proton [chloroplast] + 4 Photon [chloroplast] + 2 Plastoquinone-9 [chloroplast] + 0.00847227 prot_G00279 [chloroplast] + 0.0043989 prot_G00287 [chloroplast] + 0.00585607 prot_G00307 [chloroplast] + 0.00411388 prot_G00566 [chloroplast] + 0.00354605 prot_G00567 [chloroplast] + 0.00863284 prot_G00585 [chloroplast] + 0.00334461 prot_G00915 [chloroplast] + 0.00747528 prot_G01159 [chloroplast] + 0.0106272 prot_G01304 [chloroplast] + 0.0170967 prot_G01604 [chloroplast] + 0.0118793 prot_G01643 [chloroplast] + 0.00884852 prot_G01678 [chloroplast] + 0.00340117 prot_G01683 [chloroplast] + 0.0266649 prot_G01705 [chloroplast] + 0.00342562 prot_P56779 [chloroplast] + 0.00150243 prot_P56781 [chloroplast] + 0.0025454 prot_P56782 [chloroplast] + 0.00239724 prot_P56790 [chloroplast] + 0.00163125 prot_P60129 [chloroplast] + 0.00139477 prot_P61839 [chloroplast] + 0.00161446 prot_P62095 [chloroplast] + 0.00152104 prot_P62100 [chloroplast] + 0.00138054 prot_P62109 [chloroplast] + 0.00172321 prot_P62113 [chloroplast] → O2, oxygen [chloroplast] + 4 H+, proton [thylakoidLumen] + 2 Plastoquinol-9 [chloroplast]
   Genes: ATTaz_0_CG10250 and ATTaz_0_CG10360 and ATTaz_0_CG10850 and ATTaz_0_CG11000 and ATTaz_0_CG11200 and ATTaz_0_1G42060 and ATTaz_0_1G59500 and ATTaz_0_1G70150 and ATTaz_0_2G13910 and ATTaz_0_2G29660 and ATTaz_0_2G29860 and ATTaz_0_3G30370 and ATTaz_0_4G14310 and ATTaz_0_5G64940 and AtCg00070 and AtCg00080 and AtCg00220 and AtCg00300 and AtCg00550 and AtCg00560 and AtCg00570 and AtCg00580 and AtCg00690 and AtCg00700

394. photosystem II, EC 1.10.3.9
   2 H2O, water [chloroplast] + 4 H+, proton [chloroplast] + 4 Photon [chloroplast] + 2 Plastoquinone-9 [chloroplast] + 0.00847227 prot_G00279 [chloroplast] + 0.0043989 prot_G00287 [chloroplast] + 0.00585607 prot_G00307 [chloroplast] + 0.00411388 prot_G00566 [chloroplast] + 0.00354605 prot_G00567 [chloroplast] + 0.00863284 prot_G00585 [chloroplast] + 0.00334461 prot_G00915 [chloroplast] + 0.00721216 prot_G01119 [chloroplast] + 0.0106272 prot_G01304 [chloroplast] + 0.00340117 prot_G01626 [chloroplast] + 0.0118793 prot_G01643 [chloroplast] + 0.00884852 prot_G01678 [chloroplast] + 0.0266649 prot_G01705 [chloroplast] + 0.0170967 prot_G01706 [chloroplast] + 0.00342562 prot_P56779 [chloroplast] + 0.00150243 prot_P56781 [chloroplast] + 0.0025454 prot_P56782 [chloroplast] + 0.00239724 prot_P56790 [chloroplast] + 0.00163125 prot_P60129 [chloroplast] + 0.00139477 prot_P61839 [chloroplast] + 0.00161446 prot_P62095 [chloroplast] + 0.00152104 prot_P62100 [chloroplast] + 0.00138054 prot_P62109 [chloroplast] + 0.00172321 prot_P62113 [chloroplast] → O2, oxygen [chloroplast] + 4 H+, proton [thylakoidLumen] + 2 Plastoquinol-9 [chloroplast]
   Genes: ATTaz_0_CG10250 and ATTaz_0_CG10360 and ATTaz_0_CG10710 and ATTaz_0_CG10990 and ATTaz_0_CG11200 and ATTaz_0_1G42060 and ATTaz_0_1G59500 and ATTaz_0_1G70150 and ATTaz_0_2G13910 and ATTaz_0_2G29660 and ATTaz_0_2G29860 and ATTaz_0_3G30370 and ATTaz_0_4G28460 and ATTaz_0_5G64940 and AtCg00070 and AtCg00080 and AtCg00220 and AtCg00300 and AtCg00550 and AtCg00560 and AtCg00570 and AtCg00580 and AtCg00690 and AtCg00700

395. photosystem II, EC 1.10.3.9
   2 H2O, water [chloroplast] + 4 H+, proton [chloroplast] + 4 Photon [chloroplast] + 2 Plastoquinone-9 [chloroplast] + 0.00847227 prot_G00279 [chloroplast] + 0.0043989 prot_G00287 [chloroplast] + 0.00585607 prot_G00307 [chloroplast] + 0.00411388 prot_G00566 [chloroplast] + 0.00354605 prot_G00567 [chloroplast] + 0.00863284 prot_G00585 [chloroplast] + 0.00334461 prot_G00915 [chloroplast] + 0.00747528 prot_G01159 [chloroplast] + 0.0106272 prot_G01304 [chloroplast] + 0.00340117 prot_G01583 [chloroplast] + 0.0170967 prot_G01589 [chloroplast] + 0.0118793 prot_G01643 [chloroplast] + 0.0266649 prot_G01705 [chloroplast] + 0.0114665 prot_G01724 [chloroplast] + 0.00342562 prot_P56779 [chloroplast] + 0.00150243 prot_P56781 [chloroplast] + 0.0025454 prot_P56782 [chloroplast] + 0.00239724 prot_P56790 [chloroplast] + 0.00163125 prot_P60129 [chloroplast] + 0.00139477 prot_P61839 [chloroplast] + 0.00161446 prot_P62095 [chloroplast] + 0.00152104 prot_P62100 [chloroplast] + 0.00138054 prot_P62109 [chloroplast] + 0.00172321 prot_P62113 [chloroplast] → O2, oxygen [chloroplast] + 4 H+, proton [thylakoidLumen] + 2 Plastoquinol-9 [chloroplast]
   Genes: ATTaz_0_CG10310 and ATTaz_0_CG10360 and ATTaz_0_CG10700 and ATTaz_0_CG11080 and ATTaz_0_CG11200 and ATTaz_0_1G42060 and ATTaz_0_1G59500 and ATTaz_0_1G70150 and ATTaz_0_2G13910 and ATTaz_0_2G29660 and ATTaz_0_2G29860 and ATTaz_0_3G30370 and ATTaz_0_4G14310 and ATTaz_0_5G64940 and AtCg00070 and AtCg00080 and AtCg00220 and AtCg00300 and AtCg00550 and AtCg00560 and AtCg00570 and AtCg00580 and AtCg00690 and AtCg00700

396. photosystem II, EC 1.10.3.9
   2 H2O, water [chloroplast] + 4 H+, proton [chloroplast] + 4 Photon [chloroplast] + 2 Plastoquinone-9 [chloroplast] + 0.00847227 prot_G00279 [chloroplast] + 0.0043989 prot_G00287 [chloroplast] + 0.00585607 prot_G00307 [chloroplast] + 0.00411388 prot_G00566 [chloroplast] + 0.00354605 prot_G00567 [chloroplast] + 0.00863284 prot_G00585 [chloroplast] + 0.00334461 prot_G00915 [chloroplast] + 0.00747528 prot_G01159 [chloroplast] + 0.0106272 prot_G01304 [chloroplast] + 0.00340117 prot_G01583 [chloroplast] + 0.0170967 prot_G01589 [chloroplast] + 0.0118793 prot_G01643 [chloroplast] + 0.00884852 prot_G01678 [chloroplast] + 0.0266649 prot_G01705 [chloroplast] + 0.00342562 prot_P56779 [chloroplast] + 0.00150243 prot_P56781 [chloroplast] + 0.0025454 prot_P56782 [chloroplast] + 0.00239724 prot_P56790 [chloroplast] + 0.00163125 prot_P60129 [chloroplast] + 0.00139477 prot_P61839 [chloroplast] + 0.00161446 prot_P62095 [chloroplast] + 0.00152104 prot_P62100 [chloroplast] + 0.00138054 prot_P62109 [chloroplast] + 0.00172321 prot_P62113 [chloroplast] → O2, oxygen [chloroplast] + 4 H+, proton [thylakoidLumen] + 2 Plastoquinol-9 [chloroplast]
   Genes: ATTaz_0_CG10250 and ATTaz_0_CG10360 and ATTaz_0_CG10700 and ATTaz_0_CG11080 and ATTaz_0_CG11200 and ATTaz_0_1G42060 and ATTaz_0_1G59500 and ATTaz_0_1G70150 and ATTaz_0_2G13910 and ATTaz_0_2G29660 and ATTaz_0_2G29860 and ATTaz_0_3G30370 and ATTaz_0_4G14310 and ATTaz_0_5G64940 and AtCg00070 and AtCg00080 and AtCg00220 and AtCg00300 and AtCg00550 and AtCg00560 and AtCg00570 and AtCg00580 and AtCg00690 and AtCg00700

397. photosystem II, EC 1.10.3.9
   2 H2O, water [chloroplast] + 4 H+, proton [chloroplast] + 4 Photon [chloroplast] + 2 Plastoquinone-9 [chloroplast] + 0.00847227 prot_G00279 [chloroplast] + 0.0043989 prot_G00287 [chloroplast] + 0.00585607 prot_G00307 [chloroplast] + 0.00411388 prot_G00566 [chloroplast] + 0.00354605 prot_G00567 [chloroplast] + 0.00863284 prot_G00585 [chloroplast] + 0.00334461 prot_G00915 [chloroplast] + 0.00747528 prot_G01159 [chloroplast] + 0.0106272 prot_G01304 [chloroplast] + 0.0170967 prot_G01604 [chloroplast] + 0.0118793 prot_G01643 [chloroplast] + 0.00340117 prot_G01676 [chloroplast] + 0.0266649 prot_G01705 [chloroplast] + 0.0114665 prot_G01724 [chloroplast] + 0.00342562 prot_P56779 [chloroplast] + 0.00150243 prot_P56781 [chloroplast] + 0.0025454 prot_P56782 [chloroplast] + 0.00239724 prot_P56790 [chloroplast] + 0.00163125 prot_P60129 [chloroplast] + 0.00139477 prot_P61839 [chloroplast] + 0.00161446 prot_P62095 [chloroplast] + 0.00152104 prot_P62100 [chloroplast] + 0.00138054 prot_P62109 [chloroplast] + 0.00172321 prot_P62113 [chloroplast] → O2, oxygen [chloroplast] + 4 H+, proton [thylakoidLumen] + 2 Plastoquinol-9 [chloroplast]
   Genes: ATTaz_0_CG10310 and ATTaz_0_CG10360 and ATTaz_0_CG10850 and ATTaz_0_CG10860 and ATTaz_0_CG11200 and ATTaz_0_1G42060 and ATTaz_0_1G59500 and ATTaz_0_1G70150 and ATTaz_0_2G13910 and ATTaz_0_2G29660 and ATTaz_0_2G29860 and ATTaz_0_3G30370 and ATTaz_0_4G14310 and ATTaz_0_5G64940 and AtCg00070 and AtCg00080 and AtCg00220 and AtCg00300 and AtCg00550 and AtCg00560 and AtCg00570 and AtCg00580 and AtCg00690 and AtCg00700

398. photosystem II, EC 1.10.3.9
   2 H2O, water [chloroplast] + 4 H+, proton [chloroplast] + 4 Photon [chloroplast] + 2 Plastoquinone-9 [chloroplast] + 0.00847227 prot_G00279 [chloroplast] + 0.0043989 prot_G00287 [chloroplast] + 0.00585607 prot_G00307 [chloroplast] + 0.00411388 prot_G00566 [chloroplast] + 0.00354605 prot_G00567 [chloroplast] + 0.00863284 prot_G00585 [chloroplast] + 0.00334461 prot_G00915 [chloroplast] + 0.00747528 prot_G01159 [chloroplast] + 0.0106272 prot_G01304 [chloroplast] + 0.00340117 prot_G01626 [chloroplast] + 0.0118793 prot_G01643 [chloroplast] + 0.0266649 prot_G01705 [chloroplast] + 0.0170967 prot_G01706 [chloroplast] + 0.0114665 prot_G01724 [chloroplast] + 0.00342562 prot_P56779 [chloroplast] + 0.00150243 prot_P56781 [chloroplast] + 0.0025454 prot_P56782 [chloroplast] + 0.00239724 prot_P56790 [chloroplast] + 0.00163125 prot_P60129 [chloroplast] + 0.00139477 prot_P61839 [chloroplast] + 0.00161446 prot_P62095 [chloroplast] + 0.00152104 prot_P62100 [chloroplast] + 0.00138054 prot_P62109 [chloroplast] + 0.00172321 prot_P62113 [chloroplast] → O2, oxygen [chloroplast] + 4 H+, proton [thylakoidLumen] + 2 Plastoquinol-9 [chloroplast]
   Genes: ATTaz_0_CG10310 and ATTaz_0_CG10360 and ATTaz_0_CG10710 and ATTaz_0_CG10990 and ATTaz_0_CG11200 and ATTaz_0_1G42060 and ATTaz_0_1G59500 and ATTaz_0_1G70150 and ATTaz_0_2G13910 and ATTaz_0_2G29660 and ATTaz_0_2G29860 and ATTaz_0_3G30370 and ATTaz_0_4G14310 and ATTaz_0_5G64940 and AtCg00070 and AtCg00080 and AtCg00220 and AtCg00300 and AtCg00550 and AtCg00560 and AtCg00570 and AtCg00580 and AtCg00690 and AtCg00700

399. photosystem II, EC 1.10.3.9
   2 H2O, water [chloroplast] + 4 H+, proton [chloroplast] + 4 Photon [chloroplast] + 2 Plastoquinone-9 [chloroplast] + 0.00847227 prot_G00279 [chloroplast] + 0.0043989 prot_G00287 [chloroplast] + 0.00585607 prot_G00307 [chloroplast] + 0.00411388 prot_G00566 [chloroplast] + 0.00354605 prot_G00567 [chloroplast] + 0.00863284 prot_G00585 [chloroplast] + 0.00334461 prot_G00915 [chloroplast] + 0.00747528 prot_G01159 [chloroplast] + 0.0106272 prot_G01304 [chloroplast] + 0.0170967 prot_G01589 [chloroplast] + 0.0118793 prot_G01643 [chloroplast] + 0.00340117 prot_G01683 [chloroplast] + 0.0266649 prot_G01705 [chloroplast] + 0.0114665 prot_G01724 [chloroplast] + 0.00342562 prot_P56779 [chloroplast] + 0.00150243 prot_P56781 [chloroplast] + 0.0025454 prot_P56782 [chloroplast] + 0.00239724 prot_P56790 [chloroplast] + 0.00163125 prot_P60129 [chloroplast] + 0.00139477 prot_P61839 [chloroplast] + 0.00161446 prot_P62095 [chloroplast] + 0.00152104 prot_P62100 [chloroplast] + 0.00138054 prot_P62109 [chloroplast] + 0.00172321 prot_P62113 [chloroplast] → O2, oxygen [chloroplast] + 4 H+, proton [thylakoidLumen] + 2 Plastoquinol-9 [chloroplast]
   Genes: ATTaz_0_CG10310 and ATTaz_0_CG10360 and ATTaz_0_CG10700 and ATTaz_0_CG11000 and ATTaz_0_CG11200 and ATTaz_0_1G42060 and ATTaz_0_1G59500 and ATTaz_0_1G70150 and ATTaz_0_2G13910 and ATTaz_0_2G29660 and ATTaz_0_2G29860 and ATTaz_0_3G30370 and ATTaz_0_4G14310 and ATTaz_0_5G64940 and AtCg00070 and AtCg00080 and AtCg00220 and AtCg00300 and AtCg00550 and AtCg00560 and AtCg00570 and AtCg00580 and AtCg00690 and AtCg00700

400. photosystem II, EC 1.10.3.9
   2 H2O, water [chloroplast] + 4 H+, proton [chloroplast] + 4 Photon [chloroplast] + 2 Plastoquinone-9 [chloroplast] + 0.00847227 prot_G00279 [chloroplast] + 0.0043989 prot_G00287 [chloroplast] + 0.00585607 prot_G00307 [chloroplast] + 0.00411388 prot_G00566 [chloroplast] + 0.00354605 prot_G00567 [chloroplast] + 0.00863284 prot_G00585 [chloroplast] + 0.00334461 prot_G00915 [chloroplast] + 0.00747528 prot_G01159 [chloroplast] + 0.0106272 prot_G01304 [chloroplast] + 0.0170967 prot_G01604 [chloroplast] + 0.0118793 prot_G01643 [chloroplast] + 0.00340117 prot_G01676 [chloroplast] + 0.00884852 prot_G01678 [chloroplast] + 0.0266649 prot_G01705 [chloroplast] + 0.00342562 prot_P56779 [chloroplast] + 0.00150243 prot_P56781 [chloroplast] + 0.0025454 prot_P56782 [chloroplast] + 0.00239724 prot_P56790 [chloroplast] + 0.00163125 prot_P60129 [chloroplast] + 0.00139477 prot_P61839 [chloroplast] + 0.00161446 prot_P62095 [chloroplast] + 0.00152104 prot_P62100 [chloroplast] + 0.00138054 prot_P62109 [chloroplast] + 0.00172321 prot_P62113 [chloroplast] → O2, oxygen [chloroplast] + 4 H+, proton [thylakoidLumen] + 2 Plastoquinol-9 [chloroplast]
   Genes: ATTaz_0_CG10250 and ATTaz_0_CG10360 and ATTaz_0_CG10850 and ATTaz_0_CG10860 and ATTaz_0_CG11200 and ATTaz_0_1G42060 and ATTaz_0_1G59500 and ATTaz_0_1G70150 and ATTaz_0_2G13910 and ATTaz_0_2G29660 and ATTaz_0_2G29860 and ATTaz_0_3G30370 and ATTaz_0_4G14310 and ATTaz_0_5G64940 and AtCg00070 and AtCg00080 and AtCg00220 and AtCg00300 and AtCg00550 and AtCg00560 and AtCg00570 and AtCg00580 and AtCg00690 and AtCg00700

401. photosystem II, EC 1.10.3.9
   2 H2O, water [chloroplast] + 4 H+, proton [chloroplast] + 4 Photon [chloroplast] + 2 Plastoquinone-9 [chloroplast] + 0.00847227 prot_G00279 [chloroplast] + 0.0043989 prot_G00287 [chloroplast] + 0.00585607 prot_G00307 [chloroplast] + 0.00411388 prot_G00566 [chloroplast] + 0.00354605 prot_G00567 [chloroplast] + 0.00863284 prot_G00585 [chloroplast] + 0.00334461 prot_G00915 [chloroplast] + 0.00747528 prot_G01159 [chloroplast] + 0.0106272 prot_G01304 [chloroplast] + 0.00340117 prot_G01583 [chloroplast] + 0.0170967 prot_G01597 [chloroplast] + 0.0118793 prot_G01643 [chloroplast] + 0.0266649 prot_G01705 [chloroplast] + 0.0114665 prot_G01724 [chloroplast] + 0.00342562 prot_P56779 [chloroplast] + 0.00150243 prot_P56781 [chloroplast] + 0.0025454 prot_P56782 [chloroplast] + 0.00239724 prot_P56790 [chloroplast] + 0.00163125 prot_P60129 [chloroplast] + 0.00139477 prot_P61839 [chloroplast] + 0.00161446 prot_P62095 [chloroplast] + 0.00152104 prot_P62100 [chloroplast] + 0.00138054 prot_P62109 [chloroplast] + 0.00172321 prot_P62113 [chloroplast] → O2, oxygen [chloroplast] + 4 H+, proton [thylakoidLumen] + 2 Plastoquinol-9 [chloroplast]
   Genes: ATTaz_0_CG10310 and ATTaz_0_CG10360 and ATTaz_0_CG10560 and ATTaz_0_CG11080 and ATTaz_0_CG11200 and ATTaz_0_1G42060 and ATTaz_0_1G59500 and ATTaz_0_1G70150 and ATTaz_0_2G13910 and ATTaz_0_2G29660 and ATTaz_0_2G29860 and ATTaz_0_3G30370 and ATTaz_0_4G14310 and ATTaz_0_5G64940 and AtCg00070 and AtCg00080 and AtCg00220 and AtCg00300 and AtCg00550 and AtCg00560 and AtCg00570 and AtCg00580 and AtCg00690 and AtCg00700

402. photosystem II, EC 1.10.3.9
   2 H2O, water [chloroplast] + 4 H+, proton [chloroplast] + 4 Photon [chloroplast] + 2 Plastoquinone-9 [chloroplast] + 0.00847227 prot_G00279 [chloroplast] + 0.0043989 prot_G00287 [chloroplast] + 0.00585607 prot_G00307 [chloroplast] + 0.00411388 prot_G00566 [chloroplast] + 0.00354605 prot_G00567 [chloroplast] + 0.00863284 prot_G00585 [chloroplast] + 0.00334461 prot_G00915 [chloroplast] + 0.00747528 prot_G01159 [chloroplast] + 0.0106272 prot_G01304 [chloroplast] + 0.00340117 prot_G01626 [chloroplast] + 0.0118793 prot_G01643 [chloroplast] + 0.00884852 prot_G01678 [chloroplast] + 0.0266649 prot_G01705 [chloroplast] + 0.0170967 prot_G01706 [chloroplast] + 0.00342562 prot_P56779 [chloroplast] + 0.00150243 prot_P56781 [chloroplast] + 0.0025454 prot_P56782 [chloroplast] + 0.00239724 prot_P56790 [chloroplast] + 0.00163125 prot_P60129 [chloroplast] + 0.00139477 prot_P61839 [chloroplast] + 0.00161446 prot_P62095 [chloroplast] + 0.00152104 prot_P62100 [chloroplast] + 0.00138054 prot_P62109 [chloroplast] + 0.00172321 prot_P62113 [chloroplast] → O2, oxygen [chloroplast] + 4 H+, proton [thylakoidLumen] + 2 Plastoquinol-9 [chloroplast]
   Genes: ATTaz_0_CG10250 and ATTaz_0_CG10360 and ATTaz_0_CG10710 and ATTaz_0_CG10990 and ATTaz_0_CG11200 and ATTaz_0_1G42060 and ATTaz_0_1G59500 and ATTaz_0_1G70150 and ATTaz_0_2G13910 and ATTaz_0_2G29660 and ATTaz_0_2G29860 and ATTaz_0_3G30370 and ATTaz_0_4G14310 and ATTaz_0_5G64940 and AtCg00070 and AtCg00080 and AtCg00220 and AtCg00300 and AtCg00550 and AtCg00560 and AtCg00570 and AtCg00580 and AtCg00690 and AtCg00700

403. photosystem II, EC 1.10.3.9
   2 H2O, water [chloroplast] + 4 H+, proton [chloroplast] + 4 Photon [chloroplast] + 2 Plastoquinone-9 [chloroplast] + 0.00847227 prot_G00279 [chloroplast] + 0.0043989 prot_G00287 [chloroplast] + 0.00585607 prot_G00307 [chloroplast] + 0.00411388 prot_G00566 [chloroplast] + 0.00354605 prot_G00567 [chloroplast] + 0.00863284 prot_G00585 [chloroplast] + 0.00334461 prot_G00915 [chloroplast] + 0.00747528 prot_G01159 [chloroplast] + 0.0106272 prot_G01304 [chloroplast] + 0.0170967 prot_G01589 [chloroplast] + 0.0118793 prot_G01643 [chloroplast] + 0.00884852 prot_G01678 [chloroplast] + 0.00340117 prot_G01683 [chloroplast] + 0.0266649 prot_G01705 [chloroplast] + 0.00342562 prot_P56779 [chloroplast] + 0.00150243 prot_P56781 [chloroplast] + 0.0025454 prot_P56782 [chloroplast] + 0.00239724 prot_P56790 [chloroplast] + 0.00163125 prot_P60129 [chloroplast] + 0.00139477 prot_P61839 [chloroplast] + 0.00161446 prot_P62095 [chloroplast] + 0.00152104 prot_P62100 [chloroplast] + 0.00138054 prot_P62109 [chloroplast] + 0.00172321 prot_P62113 [chloroplast] → O2, oxygen [chloroplast] + 4 H+, proton [thylakoidLumen] + 2 Plastoquinol-9 [chloroplast]
   Genes: ATTaz_0_CG10250 and ATTaz_0_CG10360 and ATTaz_0_CG10700 and ATTaz_0_CG11000 and ATTaz_0_CG11200 and ATTaz_0_1G42060 and ATTaz_0_1G59500 and ATTaz_0_1G70150 and ATTaz_0_2G13910 and ATTaz_0_2G29660 and ATTaz_0_2G29860 and ATTaz_0_3G30370 and ATTaz_0_4G14310 and ATTaz_0_5G64940 and AtCg00070 and AtCg00080 and AtCg00220 and AtCg00300 and AtCg00550 and AtCg00560 and AtCg00570 and AtCg00580 and AtCg00690 and AtCg00700

404. photosystem II, EC 1.10.3.9
   2 H2O, water [chloroplast] + 4 H+, proton [chloroplast] + 4 Photon [chloroplast] + 2 Plastoquinone-9 [chloroplast] + 0.00847227 prot_G00279 [chloroplast] + 0.0043989 prot_G00287 [chloroplast] + 0.00585607 prot_G00307 [chloroplast] + 0.00411388 prot_G00566 [chloroplast] + 0.00354605 prot_G00567 [chloroplast] + 0.00863284 prot_G00585 [chloroplast] + 0.00334461 prot_G00915 [chloroplast] + 0.00747528 prot_G01159 [chloroplast] + 0.0106272 prot_G01304 [chloroplast] + 0.00340117 prot_G01583 [chloroplast] + 0.0170967 prot_G01597 [chloroplast] + 0.0118793 prot_G01643 [chloroplast] + 0.00884852 prot_G01678 [chloroplast] + 0.0266649 prot_G01705 [chloroplast] + 0.00342562 prot_P56779 [chloroplast] + 0.00150243 prot_P56781 [chloroplast] + 0.0025454 prot_P56782 [chloroplast] + 0.00239724 prot_P56790 [chloroplast] + 0.00163125 prot_P60129 [chloroplast] + 0.00139477 prot_P61839 [chloroplast] + 0.00161446 prot_P62095 [chloroplast] + 0.00152104 prot_P62100 [chloroplast] + 0.00138054 prot_P62109 [chloroplast] + 0.00172321 prot_P62113 [chloroplast] → O2, oxygen [chloroplast] + 4 H+, proton [thylakoidLumen] + 2 Plastoquinol-9 [chloroplast]
   Genes: ATTaz_0_CG10250 and ATTaz_0_CG10360 and ATTaz_0_CG10560 and ATTaz_0_CG11080 and ATTaz_0_CG11200 and ATTaz_0_1G42060 and ATTaz_0_1G59500 and ATTaz_0_1G70150 and ATTaz_0_2G13910 and ATTaz_0_2G29660 and ATTaz_0_2G29860 and ATTaz_0_3G30370 and ATTaz_0_4G14310 and ATTaz_0_5G64940 and AtCg00070 and AtCg00080 and AtCg00220 and AtCg00300 and AtCg00550 and AtCg00560 and AtCg00570 and AtCg00580 and AtCg00690 and AtCg00700

405. photosystem II, EC 1.10.3.9
   2 H2O, water [chloroplast] + 4 H+, proton [chloroplast] + 4 Photon [chloroplast] + 2 Plastoquinone-9 [chloroplast] + 0.00847227 prot_G00279 [chloroplast] + 0.0043989 prot_G00287 [chloroplast] + 0.00585607 prot_G00307 [chloroplast] + 0.00411388 prot_G00566 [chloroplast] + 0.00354605 prot_G00567 [chloroplast] + 0.00863284 prot_G00585 [chloroplast] + 0.00334461 prot_G00915 [chloroplast] + 0.00721216 prot_G01119 [chloroplast] + 0.0106272 prot_G01304 [chloroplast] + 0.0170967 prot_G01589 [chloroplast] + 0.0118793 prot_G01643 [chloroplast] + 0.00884852 prot_G01678 [chloroplast] + 0.00340117 prot_G01683 [chloroplast] + 0.0266649 prot_G01705 [chloroplast] + 0.00342562 prot_P56779 [chloroplast] + 0.00150243 prot_P56781 [chloroplast] + 0.0025454 prot_P56782 [chloroplast] + 0.00239724 prot_P56790 [chloroplast] + 0.00163125 prot_P60129 [chloroplast] + 0.00139477 prot_P61839 [chloroplast] + 0.00161446 prot_P62095 [chloroplast] + 0.00152104 prot_P62100 [chloroplast] + 0.00138054 prot_P62109 [chloroplast] + 0.00172321 prot_P62113 [chloroplast] → O2, oxygen [chloroplast] + 4 H+, proton [thylakoidLumen] + 2 Plastoquinol-9 [chloroplast]
   Genes: ATTaz_0_CG10250 and ATTaz_0_CG10360 and ATTaz_0_CG10700 and ATTaz_0_CG11000 and ATTaz_0_CG11200 and ATTaz_0_1G42060 and ATTaz_0_1G59500 and ATTaz_0_1G70150 and ATTaz_0_2G13910 and ATTaz_0_2G29660 and ATTaz_0_2G29860 and ATTaz_0_3G30370 and ATTaz_0_4G28460 and ATTaz_0_5G64940 and AtCg00070 and AtCg00080 and AtCg00220 and AtCg00300 and AtCg00550 and AtCg00560 and AtCg00570 and AtCg00580 and AtCg00690 and AtCg00700

406. photosystem II, EC 1.10.3.9
   2 H2O, water [chloroplast] + 4 H+, proton [chloroplast] + 4 Photon [chloroplast] + 2 Plastoquinone-9 [chloroplast] + 0.00847227 prot_G00279 [chloroplast] + 0.0043989 prot_G00287 [chloroplast] + 0.00585607 prot_G00307 [chloroplast] + 0.00411388 prot_G00566 [chloroplast] + 0.00354605 prot_G00567 [chloroplast] + 0.00863284 prot_G00585 [chloroplast] + 0.00334461 prot_G00915 [chloroplast] + 0.00747528 prot_G01159 [chloroplast] + 0.0106272 prot_G01304 [chloroplast] + 0.0170967 prot_G01604 [chloroplast] + 0.00340117 prot_G01626 [chloroplast] + 0.0118793 prot_G01643 [chloroplast] + 0.0266649 prot_G01705 [chloroplast] + 0.0114665 prot_G01724 [chloroplast] + 0.00342562 prot_P56779 [chloroplast] + 0.00150243 prot_P56781 [chloroplast] + 0.0025454 prot_P56782 [chloroplast] + 0.00239724 prot_P56790 [chloroplast] + 0.00163125 prot_P60129 [chloroplast] + 0.00139477 prot_P61839 [chloroplast] + 0.00161446 prot_P62095 [chloroplast] + 0.00152104 prot_P62100 [chloroplast] + 0.00138054 prot_P62109 [chloroplast] + 0.00172321 prot_P62113 [chloroplast] → O2, oxygen [chloroplast] + 4 H+, proton [thylakoidLumen] + 2 Plastoquinol-9 [chloroplast]
   Genes: ATTaz_0_CG10310 and ATTaz_0_CG10360 and ATTaz_0_CG10710 and ATTaz_0_CG10850 and ATTaz_0_CG11200 and ATTaz_0_1G42060 and ATTaz_0_1G59500 and ATTaz_0_1G70150 and ATTaz_0_2G13910 and ATTaz_0_2G29660 and ATTaz_0_2G29860 and ATTaz_0_3G30370 and ATTaz_0_4G14310 and ATTaz_0_5G64940 and AtCg00070 and AtCg00080 and AtCg00220 and AtCg00300 and AtCg00550 and AtCg00560 and AtCg00570 and AtCg00580 and AtCg00690 and AtCg00700

407. photosystem II, EC 1.10.3.9
   2 H2O, water [chloroplast] + 4 H+, proton [chloroplast] + 4 Photon [chloroplast] + 2 Plastoquinone-9 [chloroplast] + 0.00847227 prot_G00279 [chloroplast] + 0.0043989 prot_G00287 [chloroplast] + 0.00585607 prot_G00307 [chloroplast] + 0.00411388 prot_G00566 [chloroplast] + 0.00354605 prot_G00567 [chloroplast] + 0.00863284 prot_G00585 [chloroplast] + 0.00334461 prot_G00915 [chloroplast] + 0.00747528 prot_G01159 [chloroplast] + 0.0106272 prot_G01304 [chloroplast] + 0.0170967 prot_G01589 [chloroplast] + 0.0118793 prot_G01643 [chloroplast] + 0.00340117 prot_G01676 [chloroplast] + 0.0266649 prot_G01705 [chloroplast] + 0.0114665 prot_G01724 [chloroplast] + 0.00342562 prot_P56779 [chloroplast] + 0.00150243 prot_P56781 [chloroplast] + 0.0025454 prot_P56782 [chloroplast] + 0.00239724 prot_P56790 [chloroplast] + 0.00163125 prot_P60129 [chloroplast] + 0.00139477 prot_P61839 [chloroplast] + 0.00161446 prot_P62095 [chloroplast] + 0.00152104 prot_P62100 [chloroplast] + 0.00138054 prot_P62109 [chloroplast] + 0.00172321 prot_P62113 [chloroplast] → O2, oxygen [chloroplast] + 4 H+, proton [thylakoidLumen] + 2 Plastoquinol-9 [chloroplast]
   Genes: ATTaz_0_CG10310 and ATTaz_0_CG10360 and ATTaz_0_CG10700 and ATTaz_0_CG10860 and ATTaz_0_CG11200 and ATTaz_0_1G42060 and ATTaz_0_1G59500 and ATTaz_0_1G70150 and ATTaz_0_2G13910 and ATTaz_0_2G29660 and ATTaz_0_2G29860 and ATTaz_0_3G30370 and ATTaz_0_4G14310 and ATTaz_0_5G64940 and AtCg00070 and AtCg00080 and AtCg00220 and AtCg00300 and AtCg00550 and AtCg00560 and AtCg00570 and AtCg00580 and AtCg00690 and AtCg00700

408. photosystem II, EC 1.10.3.9
   2 H2O, water [chloroplast] + 4 H+, proton [chloroplast] + 4 Photon [chloroplast] + 2 Plastoquinone-9 [chloroplast] + 0.00847227 prot_G00279 [chloroplast] + 0.0043989 prot_G00287 [chloroplast] + 0.00585607 prot_G00307 [chloroplast] + 0.00411388 prot_G00566 [chloroplast] + 0.00354605 prot_G00567 [chloroplast] + 0.00863284 prot_G00585 [chloroplast] + 0.00334461 prot_G00915 [chloroplast] + 0.00747528 prot_G01159 [chloroplast] + 0.0106272 prot_G01304 [chloroplast] + 0.00340117 prot_G01624 [chloroplast] + 0.0118793 prot_G01643 [chloroplast] + 0.0266649 prot_G01705 [chloroplast] + 0.0170967 prot_G01706 [chloroplast] + 0.0114665 prot_G01724 [chloroplast] + 0.00342562 prot_P56779 [chloroplast] + 0.00150243 prot_P56781 [chloroplast] + 0.0025454 prot_P56782 [chloroplast] + 0.00239724 prot_P56790 [chloroplast] + 0.00163125 prot_P60129 [chloroplast] + 0.00139477 prot_P61839 [chloroplast] + 0.00161446 prot_P62095 [chloroplast] + 0.00152104 prot_P62100 [chloroplast] + 0.00138054 prot_P62109 [chloroplast] + 0.00172321 prot_P62113 [chloroplast] → O2, oxygen [chloroplast] + 4 H+, proton [thylakoidLumen] + 2 Plastoquinol-9 [chloroplast]
   Genes: ATTaz_0_CG10310 and ATTaz_0_CG10360 and ATTaz_0_CG10570 and ATTaz_0_CG10990 and ATTaz_0_CG11200 and ATTaz_0_1G42060 and ATTaz_0_1G59500 and ATTaz_0_1G70150 and ATTaz_0_2G13910 and ATTaz_0_2G29660 and ATTaz_0_2G29860 and ATTaz_0_3G30370 and ATTaz_0_4G14310 and ATTaz_0_5G64940 and AtCg00070 and AtCg00080 and AtCg00220 and AtCg00300 and AtCg00550 and AtCg00560 and AtCg00570 and AtCg00580 and AtCg00690 and AtCg00700

409. photosystem II, EC 1.10.3.9
   2 H2O, water [chloroplast] + 4 H+, proton [chloroplast] + 4 Photon [chloroplast] + 2 Plastoquinone-9 [chloroplast] + 0.00847227 prot_G00279 [chloroplast] + 0.0043989 prot_G00287 [chloroplast] + 0.00585607 prot_G00307 [chloroplast] + 0.00411388 prot_G00566 [chloroplast] + 0.00354605 prot_G00567 [chloroplast] + 0.00863284 prot_G00585 [chloroplast] + 0.00334461 prot_G00915 [chloroplast] + 0.00747528 prot_G01159 [chloroplast] + 0.0106272 prot_G01304 [chloroplast] + 0.0170967 prot_G01597 [chloroplast] + 0.0118793 prot_G01643 [chloroplast] + 0.00340117 prot_G01683 [chloroplast] + 0.0266649 prot_G01705 [chloroplast] + 0.0114665 prot_G01724 [chloroplast] + 0.00342562 prot_P56779 [chloroplast] + 0.00150243 prot_P56781 [chloroplast] + 0.0025454 prot_P56782 [chloroplast] + 0.00239724 prot_P56790 [chloroplast] + 0.00163125 prot_P60129 [chloroplast] + 0.00139477 prot_P61839 [chloroplast] + 0.00161446 prot_P62095 [chloroplast] + 0.00152104 prot_P62100 [chloroplast] + 0.00138054 prot_P62109 [chloroplast] + 0.00172321 prot_P62113 [chloroplast] → O2, oxygen [chloroplast] + 4 H+, proton [thylakoidLumen] + 2 Plastoquinol-9 [chloroplast]
   Genes: ATTaz_0_CG10310 and ATTaz_0_CG10360 and ATTaz_0_CG10560 and ATTaz_0_CG11000 and ATTaz_0_CG11200 and ATTaz_0_1G42060 and ATTaz_0_1G59500 and ATTaz_0_1G70150 and ATTaz_0_2G13910 and ATTaz_0_2G29660 and ATTaz_0_2G29860 and ATTaz_0_3G30370 and ATTaz_0_4G14310 and ATTaz_0_5G64940 and AtCg00070 and AtCg00080 and AtCg00220 and AtCg00300 and AtCg00550 and AtCg00560 and AtCg00570 and AtCg00580 and AtCg00690 and AtCg00700